Model Exported from COBRA Toolbox (jensenlab/BacterAI): Glycine, serine and threonine metabolism
Organism: an organism or community that the file does not name
12 reactions and 12 genes.
The model file names no subsystems; reactions are grouped by the subsystem or pathway that their identifiers have in BiGG, VMH, KEGG or MetaCyc, so a group may be only a fragment of its pathway.

reaction | equation | compartment | EC | gene rule | PMID
R00480: ATP:L-aspartate 4-phosphotransferase | ATP + L-Aspartate -> ADP + 4-Phospho-L-aspartate | cytosol | 2.7.2.4 | SMU_1748 | -
R02291: L-Aspartate-4-semialdehyde:NADP+ oxidoreductase (phosphorylating) | NADPH + H+ + 4-Phospho-L-aspartate -> NADP + Phosphate + L-Aspartate4-semialdehyde | cytosol | 1.2.1.11 | SMU_989 | -
R01775: L-Homoserine:NADP+ oxidoreductase | NADPH + H+ + L-Aspartate4-semialdehyde -> NADP + L-Homoserine | cytosol | 1.1.1.3 | SMU_965 | -
R01771: ATP:L-homoserine O-phosphotransferase | ATP + L-Homoserine -> ADP + H+ + O-Phospho-L-homoserine | cytosol | 2.7.1.39 | SMU_966 | -
R01466: O-Phospho-L-homoserine phospho-lyase (adding water) | H2O + O-Phospho-L-homoserine -> Phosphate + L-Threonine | cytosol | 4.2.3.1 | SMU_70 | -
R00996: L-threonine ammonia-lyase | L-Threonine -> Ammonium + 2-Oxobutyrate | cytosol | 4.3.1.19 | SMU_234 | -
R01513: 3-Phospho-D-glycerate:NAD+ 2-oxidoreductase | NAD + 3-Phosphoglycerate <-> NADH + H+ + 3-Phosphonooxypyruvate | cytosol | 1.1.1.95 | SMU_1653 | -
R04173: 3-Phosphoserine:2-oxoglutarate aminotransferase | L-Glutamate + 3-Phosphonooxypyruvate <-> 2-Oxoglutarate + phosphoserine | cytosol | 2.6.1.52 | SMU_1656 | -
R00582: L-O-Phosphoserine phosphohydrolase | H2O + phosphoserine -> Phosphate + L-Serine | cytosol | 3.1.3.3 | SMU_1269 | -
R00945: 5,10-Methylenetetrahydrofolate:glycine hydroxymethyltransferase | L-Serine + Tetrahydrofolate <-> H2O + Glycine + 5-10-Methylenetetrahydrofolate | cytosol | 2.1.2.1 | SMU_1082 | -
R00945(polyglutamated_THF): 5,10-Methylenetetrahydrofolate:glycine hydroxymethyltransferase | L-Serine + Tetrahydropteroyltri-L-glutamate <-> H2O + Glycine + 5,10-Methylenetetrahydrofolate-polyglutamate | cytosol | 2.1.2.1 | SMU_1082 | -
R02722: L-Serine hydro-lyase (adding indoleglycerol-phosphate) | L-Serine + Indoleglycerol phosphate -> H2O + L-Tryptophan + Glyceraldehyde3-phosphate | cytosol | 4.2.1.20 | SMU_537 and SMU_538 | -

Genes: SMU_1748, SMU_1269, SMU_1082, SMU_234, SMU_70, SMU_1653, SMU_966, SMU_965, SMU_989, SMU_537, SMU_538, SMU_1656